Glyoxylate and dicarboxylate metabolism in Ligilactobacillus ruminis DPC 6832
Subsystem of Lactobacillus ruminis DPC 6832 (Tjmoutinho/Lactobacillus), a genome-scale metabolic model of Ligilactobacillus ruminis DPC 6832. It holds 3 reactions and 3 genes.
The model file names no subsystems; reactions are grouped by the subsystem or pathway that their identifiers have in BiGG, VMH, KEGG or MetaCyc, so a group may be only a fragment of its pathway.

reaction | equation | compartment | EC | gene rule | PMID
glycine synthase | NAD + Glycine + Tetrahydrofolate <-> NADH + CO2 + NH3 + 5-10-Methylenetetrahydrofolate | cytosol | 1.4.4.2, 1.8.1.4, 2.1.2.10 | 1402208_._3_._peg_._507 | -
2-Phosphoglycolate phosphohydrolase | H2O + 2-Phosphoglycolate -> Phosphate + Glycolate | cytosol | 3.1.3.18 | 1402208_._3_._peg_._137 | -
hydroxypyruvate carboxy-lyase (glycolaldehyde-forming) | H+ + Hydroxypyruvate <-> CO2 + Glycolaldehyde | cytosol | 4.1.1.40 | 1402208_._3_._peg_._407 | -

Genes: 1402208_._3_._peg_._507, 1402208_._3_._peg_._137, 1402208_._3_._peg_._407